Path2Models BMID000000142693: Tyrosine metabolism
Organism: Staphylococcus aureus subsp. aureus LGA251
4 reactions and 4 genes.
The model assigns no subsystems; reactions are grouped by the KEGG pathway of their KEGG reaction, so a group may be only a fragment of its pathway. Arrows are two-way because the pipeline did not curate directions.

- 3,4-dihydroxyphenylethyleneglycol + NAD(+) ⇌ H(+) + NADH(2-) + 3,4-dihydroxymandelaldehyde in the intracellular. 3,4-dihydroxyphenylethyleneglycol:NAD+ oxidoreductase (EC 1.1.1.1), encoded by SARLGA251_01220 or SARLGA251_05410.
- 2-oxoglutarate + L-tyrosine zwitterion ⇌ 3-(4-hydroxyphenyl)pyruvate + L-glutamate in the intracellular. L-tyrosine:2-oxoglutarate aminotransferase (EC 2.6.1.1, 2.6.1.5, 2.6.1.57, 2.6.1.9), encoded by SARLGA251_06570 or SARLGA251_24500.
- H(+) + H2O + dioxygen + L-tyrosine zwitterion ⇌ H(+) + NH4(+) + 3-(4-hydroxyphenyl)pyruvate + hydrogen peroxide in the intracellular. L-Tyrosine:oxygen oxidoreductase (deaminating) (EC 1.4.3.2), encoded by SARLGA251_06570 or SARLGA251_24500.
- pyruvate + L-tyrosine zwitterion ⇌ 3-(4-hydroxyphenyl)pyruvate + L-alanine zwitterion in the intracellular. L-tyrosine:pyruvate aminotransferase (EC 2.6.1.58), encoded by SARLGA251_06570 or SARLGA251_24500.

Genes: SARLGA251_01220, SARLGA251_05410, SARLGA251_06570, SARLGA251_24500